Vitamin B6 metabolism in Streptococcus mutans TCI 249
Subsystem of AGORA2 Streptococcus mutans TCI 249, a genome-scale metabolic model of Streptococcus mutans TCI 249, version 2.01. It holds 8 reactions and 9 genes.

1. 2-(Acetamidomethylene)succinate amidohydrolase (deaminating,decarboxylating) (2ACAMSUCCAH)
   2-(Acetamidomethylene)succinate + 2 H2O + H+ → Acetate + CO2 + Ammonium + Succinic semialdehyde  (cytosol)
   Genes: WP_002273647.1

2. Erythrose 4-phosphate dehydrogenase (E4PD), EC 1.2.1.72
   D-Erythrose 4-phosphate + H2O + NAD+ ⇌ 4-Phospho-D-erythronate + 2 H+ + NADH  (cytosol)
   Genes: KAS_RS0101650

3. Pyridoxine biosynthesis glutamine amidotransferase (PLPS), EC 2.4.2.-
   Glyceraldehyde 3-phosphate + L-glutamine + D-ribulose 5-phosphate(2-) → L-glutamate + 3 H2O + H+ + phosphate + Pyridoxal 5-phosphate  (cytosol)

4. O-Phospho-4-hydroxy-L-threonine:2-oxoglutarate aminotransferase (OHPBAT), EC 2.6.1.52
   L-glutamate + 2-Oxo-3-hydroxy-4-phosphobutanoate ⇌ 2-Oxoglutarate + O-Phospho-4-hydroxy-L-threonine  (cytosol)
   Genes: WP_002268999.1 or KAS_RS0107415

5. 4-Hydroxy-L-threonine synthase (4HTHRS), EC 4.2.3.1
   H2O + O-Phospho-4-hydroxy-L-threonine → 4-Hydroxy-L-threonine + phosphate  (cytosol)
   Genes: KAS_RS0100325 or WP_019319558.1

6. Pyridoxamine Kinase (PYDAMK), EC 2.7.1.35
   ATP + Pyridoxamine → ADP + H+ + Pyridoxamine 5-phosphate  (cytosol)
   Genes: KAS_RS0104295 or (KAS_RS0104340 or WP_019319673.1)

7. Pyridoxal Kinase (PYDXK), EC 2.7.1.35
   ATP + Pyridoxal → ADP + H+ + Pyridoxal 5-phosphate  (cytosol)
   Genes: KAS_RS0104295 or (KAS_RS0104340 or WP_019319673.1)

8. Pyridoxine Kinase (PYDXNK), EC 2.7.1.35
   ATP + Pyridoxine → ADP + H+ + Pyridoxine 5-phosphate  (cytosol)
   Genes: KAS_RS0104295 or (KAS_RS0104340 or WP_019319673.1)